Cardiolipin Biosynthesis CL(12:0/i-13:0/i-13:0/18:0) (SMP0267746)

Organism: Mus musculus
Category: Metabolite Pathway / Metabolic

Description:
Cardiolipin (CL) is an important component of the inner mitochondrial membrane where it constitutes about 20% of the total lipid composition. It is essential for the optimal function of numerous enzymes that are involved in mitochondrial energy metabolism (Wikipedia). Cardiolipin biosynthesis occurs mainly in the mitochondria, but there also exists an alternative synthesis route for CDP-diacylglycerol that takes place in the endoplasmic reticulum. This second route may supplement this pathway. All membrane-localized enzymes are coloured dark green in the image. First, dihydroxyacetone phosphate (or glycerone phosphate) from glycolysis is used by the cytosolic enzyme glycerol-3-phosphate dehydrogenase [NAD(+)] to synthesize sn-glycerol 3-phosphate. Second, the mitochondrial outer membrane enzyme glycerol-3-phosphate acyltransferase esterifies an acyl-group to the sn-1 position of sn-glycerol 3-phosphate to form 1-acyl-sn-glycerol 3-phosphate (lysophosphatidic acid or LPA). Third, the enzyme 1-acyl-sn-glycerol-3-phosphate acyltransferase converts LPA into phosphatidic acid (PA or 1,2-diacyl-sn-glycerol 3-phosphate) by esterifying an acyl-group to the sn-2 position of the glycerol backbone. PA is then transferred to the inner mitochondrial membrane to continue cardiolipin synthesis. Fourth, magnesium-dependent phosphatidate cytidylyltransferase catalyzes the conversion of PA into CDP-diacylglycerol. Fifth, CDP-diacylglycerol--glycerol-3-phosphate 3-phosphatidyltransferase synthesizes phosphatidylglycerophosphate (PGP). Sixth, phosphatidylglycerophosphatase and protein-tyrosine phosphatase dephosphorylates PGP to form phosphatidylglycerol (PG). Last, cardiolipin synthase catalyzes the synthesis of cardiolipin by transferring a phosphatidyl group from a second CDP-diacylglycerol to PG. It requires a divalent metal cation cofactor.

References:
PMID 3027100, PMID 3755721, PMID 3015943, PMID 1721057, PMID 16682971, PMID 16141072